One subsystem of model_glucose_galactose (bioasp/seed2lp), a genome-scale metabolic model of Escherichia coli str. K-12 substr. MG1655: 219 reactions and 179 genes (part 2 of 2).
The model file names no subsystems; reactions are grouped by the subsystem or pathway that their identifiers have in BiGG, VMH, KEGG or MetaCyc, so a group may be only a fragment of its pathway.

- 4 H+ + Uroporphyrinogen III -> 4 CO2 + Coproporphyrinogen III in the cytosol. Uroporphyrinogen decarboxylase (uroporphyrinogen III) (EC 4.1.1.37), encoded by hemE [b3997].
- Coproporphyrinogen III + 2 H+ + O2 -> 2 CO2 + 2 H2O + Protoporphyrinogen IX in the cytosol. Coproporphyrinogen oxidase (O2 required) (EC 1.3.3.3), encoded by hemF [b2436].
- 1.5 O2 + Protoporphyrinogen IX -> 3 H2O + Protoporphyrin in the cytosol. Protoporphyrinogen oxidase (aerobic) (EC 1.3.3.4), encoded by hemG [b3850].
- 3 Fumarate + Protoporphyrinogen IX -> Protoporphyrin + 3 Succinate in the cytosol. Protoporphyrinogen oxidase (anaerobic) (EC 1.3.3.4), encoded by hemG [b3850].
- 2 S-Adenosyl-L-methionine + Coproporphyrinogen III -> 2 CO2 + 2 5'-Deoxyadenosine + 2 L-Methionine + Protoporphyrinogen IX in the cytosol. Oxygen Independent coproporphyrinogen-III oxidase (EC 1.3.98.3, 1.3.99.22), encoded by hemN [b3867].
- L-Glutamate + 2-Oxo-3-hydroxy-4-phosphobutanoate <-> 2-Oxoglutarate + O-Phospho-4-hydroxy-L-threonine in the cytosol. O-Phospho-4-hydroxy-L-threonine:2-oxoglutarate aminotransferase (EC 2.6.1.52), encoded by serC [b0907].
- 2-Oxoglutarate + H+ + Isochorismate -> 2-succinyl-5-enolpyruvyl-6-hydroxy-3-cyclohexene-1-carboxylate + CO2 in the cytosol. 2-succinyl-5-enolpyruvyl-6-hydroxy-3-cyclohexene-1-carboxylate synthase (EC 2.2.1.9), encoded by menD [b2264].
- 2-succinyl-5-enolpyruvyl-6-hydroxy-3-cyclohexene-1-carboxylate -> 2-Succinyl-6-hydroxy-2,4-cyclohexadiene-1-carboxylate + Pyruvate in the cytosol. 2-succinyl-6-hydroxy-2,4-cyclohexadiene 1-carboxylate synthase (EC 4.2.99.20), encoded by menH [b2263].
- 2-Succinyl-6-hydroxy-2,4-cyclohexadiene-1-carboxylate -> H2O + O-Succinylbenzoate in the cytosol. O-succinylbenzoate-CoA synthase (EC 4.2.1.113), encoded by menC [b2261].
- ATP + CoA + O-Succinylbenzoate -> AMP + Diphosphate + O-Succinylbenzoyl-CoA in the cytosol. O-succinylbenzoate-CoA ligase (EC 6.2.1.26), encoded by menE [b2260].
- H+ + O-Succinylbenzoyl-CoA -> 1,4-dihydroxy-2-napthoyl-CoA + H2O in the cytosol. 1,4-dihydroxy-2-napthoyl-CoA synthase, encoded by menB [b2262].
- 1,4-dihydroxy-2-napthoyl-CoA + H2O -> CoA + 1,4-Dihydroxy-2-naphthoate + H+ in the cytosol. 1,4-dihydroxy-2-napthoyl-CoA thioesterase, encoded by ybgC [b0736].
- H2O + O-Phospho-4-hydroxy-L-threonine -> 4-Hydroxy-L-threonine + Phosphate in the cytosol. 4-Hydroxy-L-threonine synthase (EC 4.2.3.1), encoded by thrC [b0004].
- 5-amino-1-(5-phospho-D-ribosyl)imidazole + H2O + NAD+ -> 4-Amino-2-methyl-5-phosphomethylpyrimidine + 2 Formate + 3 H+ + NADH in the cytosol. 4-amino-2-methyl-5-phosphomethylpyrimidine synthetase, encoded by thiC [b3994].
- 4-Amino-2-methyl-5-phosphomethylpyrimidine + ATP -> 2-Methyl-4-amino-5-hydroxymethylpyrimidine diphosphate + ADP in the cytosol. Phosphomethylpyrimidine kinase (EC 2.7.4.7), encoded by thiD [b2103].
- 2-Methyl-4-amino-5-hydroxymethylpyrimidine diphosphate + H2O -> 4-Amino-2-methyl-5-phosphomethylpyrimidine + H+ + Phosphate in the cytosol. 2-Methyl-4-amino-5-hydroxymethylpyrimidine diphosphatase, encoded by cof [b0446] or nudJ [b1134].
- L-Aspartate + H+ -> Beta-Alanine + CO2 in the cytosol. Aspartate 1-decarboxylase (EC 4.1.1.15, 4.1.1.11), encoded by panD [b0131].
- Beta-Alanine + ATP + (R)-Pantoate -> AMP + H+ + (R)-Pantothenate + Diphosphate in the cytosol. Pantothenate synthase (EC 6.3.2.1), encoded by panC [b0133].
- ATP + (R)-Pantothenate -> D-4'-Phosphopantothenate + ADP + H+ in the cytosol. Pantothenate kinase (EC 2.7.1.33), encoded by coaA [b3974].
- D-4'-Phosphopantothenate + CTP + L-Cysteine -> N-((R)-4-Phosphopantothenoyl)-L-cysteine + CMP + H+ + Diphosphate in the cytosol. Phosphopantothenate-cysteine ligase (EC 6.3.2.5), encoded by dfp [b3639].
- N-((R)-4-Phosphopantothenoyl)-L-cysteine + H+ -> CO2 + Pantetheine 4'-phosphate in the cytosol. Phosphopantothenoylcysteine decarboxylase (EC 4.1.1.36), encoded by dfp [b3639].
- ATP + H+ + Pantetheine 4'-phosphate -> Dephospho-CoA + Diphosphate in the cytosol. Pantetheine-phosphate adenylyltransferase (EC 2.7.7.3), encoded by coaD [b3634].
- ATP + Dephospho-CoA -> ADP + CoA + H+ in the cytosol. Dephospho-CoA kinase (EC 2.7.1.24), encoded by coaE [b0103].
- ATP + Dephospho-CoA -> 2'-(5''-triphosphoribosyl)-3'-dephospho-CoA + Adenine in the cytosol. Triphosphoribosyl-dephospho-CoA synthase (EC 2.4.2.52), encoded by citG [b0613].
- L-Aspartate + Ubiquinone-8 -> H+ + Iminoaspartate + Ubiquinol-8 in the cytosol. L-aspartate oxidase, encoded by nadB [b2574].
- Dihydroxyacetone phosphate + Iminoaspartate -> 2 H2O + Phosphate + Quinolinate in the cytosol. Quinolinate synthase (EC 2.5.1.72), encoded by nadA [b0750].
- 2 H+ + 5-Phospho-alpha-D-ribose 1-diphosphate + Quinolinate -> CO2 + Nicotinate D-ribonucleotide + Diphosphate in the cytosol. Nicotinate-nucleotide diphosphorylase (carboxylating) (EC 2.4.2.19), encoded by nadC [b0109].
- 5,6-Dimethylbenzimidazole + Nicotinate D-ribonucleotide -> N1-(5-Phospho-alpha-D-ribosyl)-5,6-dimethylbenzimidazole + H+ + Nicotinate in the cytosol. Nicotinate-nucleotide dimethylbenzimidazole phosphoribosyltransferase (EC 2.4.2.21), encoded by cobT [b1991].
- N1-(5-Phospho-alpha-D-ribosyl)-5,6-dimethylbenzimidazole + H2O -> Phosphate + N1-(alpha-D-ribosyl)-5,6-dimethylbenzimidazole in the cytosol. Alpha-ribazole 5-phosphate phosphatase (EC 3.1.3.73), encoded by cobC [b0638].
- Adenosine-GDP-cobinamide + N1-(alpha-D-ribosyl)-5,6-dimethylbenzimidazole -> Adenosylcobalamin + GMP + H+ in the cytosol. Adenosylcobalamin 5'-phosphate synthase (EC 2.7.8.26), encoded by cobS [b1992].
- ATP + Cob(I)alamin + H+ <-> Adenosylcobalamin + Inorganic triphosphate in the cytosol. Cob(I)alamin adenosyltransferase (EC 2.5.1.17), encoded by btuR [b1270].
- ATP + Cobinamide + H+ <-> Adenosyl cobinamide + Inorganic triphosphate in the cytosol. Cobinamide adenyltransferase (EC 2.5.1.17), encoded by btuR [b1270].
- Adenosyl cobinamide + ATP -> Adenosyl cobinamide phosphate + ADP + H+ in the cytosol. Adenosyl cobinamide kinase (EC 2.7.1.156), encoded by cobU [b1993].
- Adenosyl cobinamide phosphate + GTP + H+ -> Adenosine-GDP-cobinamide + Diphosphate in the cytosol. Adenosyl cobinamide phosphate guanyltransferase (EC 2.7.7.62), encoded by cobU [b1993].
- ATP + H2O + Nicotinate + 5-Phospho-alpha-D-ribose 1-diphosphate -> ADP + Nicotinate D-ribonucleotide + Phosphate + Diphosphate in the cytosol. Nicotinic acid mononucleotide pyrophosphorylase (EC 6.3.4.21), encoded by pncB [b0931].
- L-Aspartate + Menaquinone 8 -> H+ + Iminoaspartate + Menaquinol 8 in the cytosol. L-aspartate oxidase, encoded by nadB [b2574].
- L-Aspartate + Fumarate -> H+ + Iminoaspartate + Succinate in the cytosol. L-aspartate oxidase (EC 1.5.99), encoded by nadB [b2574].
- L-Aspartate + O2 -> Hydrogen peroxide + H+ + Iminoaspartate in the cytosol. L-aspartate oxidase (EC 1.4.3.16), encoded by nadB [b2574].
- D-biotin d-sulfoxide + H+ + NADH -> Biotin + H2O + NAD+ in the cytosol. Biotin sulfoxide reductase, encoded by bisC [b3551].
- D-biotin d-sulfoxide + H+ + NADPH -> Biotin + H2O + NADP+ in the cytosol. Biotin sulfoxide reductase (EC 1.-.-.-), encoded by bisC [b3551].
- Chorismate -> 4-Hydroxybenzoate + Pyruvate in the cytosol. Chorismate pyruvate lyase (EC 4.1.3.40), encoded by ubiC [b4039].
- GTP + H2O -> Cyclic pyranopterin monophosphate + Diphosphate in the cytosol. Cyclic pyranopterin monophosphate synthase (EC 4.1.99.18), encoded by moaA [b0781] and moaC [b0783].
- D-Ribulose 5-phosphate -> 3,4-dihydroxy-2-butanone 4-phosphate + Formate + H+ in the cytosol. 3,4-Dihydroxy-2-butanone-4-phosphate synthase (EC 4.1.99.12), encoded by ribB [b3041].
- 4-(1-D-Ribitylamino)-5-aminouracil + 3,4-dihydroxy-2-butanone 4-phosphate -> 6,7-Dimethyl-8-(1-D-ribityl)lumazine + 2 H2O + Phosphate in the cytosol. Riboflavin synthase (EC 2.5.1.9, 2.5.1.78), encoded by ribC [b1662].
- 2 6,7-Dimethyl-8-(1-D-ribityl)lumazine -> 4-(1-D-Ribitylamino)-5-aminouracil + Riboflavin in the cytosol. Riboflavin synthase (EC 2.5.1.9), encoded by ribE [b0415].
- H+ + NADPH + Riboflavin -> NADP+ + Reduced riboflavin in the cytosol. Flavin reductase (EC 1.5.1.41, 1.5.1.30), encoded by fre [b3844] or (cysI [b2763] and cysJ [b2764]).
- H+ + NADH + Riboflavin -> NAD+ + Reduced riboflavin in the cytosol. Flavin reductase (NAD) (EC 1.5.1.41, 1.5.1.36), encoded by fre [b3844].
- ATP + Riboflavin -> ADP + FMN + H+ in the cytosol. Riboflavin kinase (EC 2.7.1.26), encoded by ribF [b0025].
- ATP + FMN + H+ -> FAD + Diphosphate in the cytosol. FMN adenylyltransferase (EC 2.7.7.2), encoded by ribF [b0025].
- FMN + H+ + NADH -> Reduced FMN + NAD+ in the cytosol. FMN reductase (EC 1.5.1.41, 1.5.1.42, 1.5.1.36, 1.5.1.39, 1.5.1.-), encoded by ssuE [b0937] or fre [b3844].
- FMN + H+ + NADPH -> Reduced FMN + NADP+ in the cytosol. FMN reductase (EC 1.5.1.38, 1.5.1.39, 1.5.1.-), encoded by fre [b3844] or ssuE [b0937] or (cysI [b2763] and cysJ [b2764]).
- 2,3-dihydroxybenzoylserine + H2O -> 2,3-Dihydroxybenzoate + L-Serine in the cytosol. 2,3-dihydroxybenzoylserine hydrolase, no gene assigned.
- 2,3-Dihydro-2,3-dihydroxybenzoate + NAD+ <-> 2,3-Dihydroxybenzoate + H+ + NADH in the cytosol. 2,3-dihydro-2,3-dihydroxybenzoate dehydrogenase (EC 1.3.1.28), encoded by entA [b0596].
- 2,3-Dihydroxybenzoate + ATP + H+ -> (2,3-Dihydroxybenzoyl)adenylate + Diphosphate in the cytosol. 2,3-dihydroxybenzoate adenylate synthase (EC 2.7.7.58), encoded by entE [b0594].
- 3 (2,3-Dihydroxybenzoyl)adenylate + 3 L-seryl-AMP -> 6 AMP + Enterochelin + 9 H+ in the cytosol. Enterochelin synthase, encoded by entD [b0583].
- ATP + H+ + L-Serine <-> Diphosphate + L-seryl-AMP in the cytosol. (L-seryl)adenylate synthase, encoded by entF [b0586].
- ATP + 1-deoxy-D-xylulose -> ADP + 1-deoxy-D-xylulose 5-phosphate + H+ in the cytosol. 1-Deoxy-D-xylulose kinase (EC 2.7.1), encoded by xylB [b3564].
- D-Erythrose 4-phosphate + H2O + NAD+ <-> 4-Phospho-D-erythronate + 2 H+ + NADH in the cytosol. Erythrose 4-phosphate dehydrogenase (EC 1.2.1.72), encoded by epd [b2927] or gapA [b1779].
- 4-Phospho-D-erythronate + NAD+ <-> H+ + NADH + 2-Oxo-3-hydroxy-4-phosphobutanoate in the cytosol. Erythronate 4-phosphate (4per) dehydrogenase (EC 1.1.1.290), encoded by pdxB [b2320].
- FAD + H+ + NADH -> FADH2 + NAD+ in the cytosol. FAD reductase (EC 1.5.1.37, 1.5.1.36, 1.5.1.45), encoded by fre [b3844].
- FAD + H+ + NADPH -> FADH2 + NADP+ in the cytosol. FAD reductase (EC 1.5.1.45, 1.5.1.30), encoded by cysI [b2763] and cysJ [b2764].
- ATP + GDP -> AMP + H+ + Guanosine 3',5'-bis(diphosphate) in the cytosol. GDP diphosphokinase (EC 2.7.6.5), encoded by relA [b2784] or spoT [b3650].
- H2O + Guanosine 3',5'-bis(diphosphate) -> GDP + Diphosphate in the cytosol. Guanosine-3',5'-bis(diphosphate) 3'-diphosphatase (EC 3.1.7.2), encoded by spoT [b3650].
- ATP + GTP -> AMP + Guanosine 3'-diphosphate 5'-triphosphate + H+ in the cytosol. GTP diphosphokinase (EC 2.7.6.5), encoded by relA [b2784].
- Guanosine 3'-diphosphate 5'-triphosphate + H2O -> GTP + Diphosphate in the cytosol. Guanosine 3'-diphosphate 5'-triphosphate 3'-diphosphatase (EC 3.1.7.2), encoded by spoT [b3650].
- Guanosine 3'-diphosphate 5'-triphosphate + H2O -> H+ + Phosphate + Guanosine 3',5'-bis(diphosphate) in the cytosol. Guanosine-5'-triphosphate,3'-diphosphate diphosphatase (EC 3.6.1.40, 3.6.1.11), encoded by gpp [b3779].
- 4-Methyl-5-(2-hydroxyethyl)-thiazole + ATP -> 4-Methyl-5-(2-phosphoethyl)-thiazole + ADP + H+ in the cytosol. Hydroxyethylthiazole kinase (EC 2.7.1.50), encoded by thiM [b2104].
- 4-Amino-5-hydroxymethyl-2-methylpyrimidine + ATP -> 4-Amino-2-methyl-5-phosphomethylpyrimidine + ADP + H+ in the cytosol. Hydroxymethylpyrimidine kinase (ATP) (EC 2.7.1.49), encoded by thiD [b2103] or pdxK [b2418].
- Reduced glutathione + H2O -> Cys Gly + L-Glutamate in the periplasm. Glutathione hydralase (periplasmic) (EC 3.4.19.13), encoded by ggt [b3447].
- GTP + H2O -> 2-Amino-4-hydroxy-6-(erythro-1,2,3-trihydroxypropyl)dihydropteridine triphosphate + Formate + H+ in the cytosol. GTP cyclohydrolase I (EC 3.5.4.16), encoded by folE [b2153].
- 2-Amino-4-hydroxy-6-(erythro-1,2,3-trihydroxypropyl)dihydropteridine triphosphate + H2O -> Acetaldehyde + 6-carboxy-5,6,7,8-tetrahydropterin + H+ + Inorganic triphosphate in the cytosol. 6-carboxy-5,6,7,8-tetrahydropterin synthase (EC 4.1.2.50), encoded by queD [b2765].
- 6-carboxy-5,6,7,8-tetrahydropterin + H+ -> 7-deaza-7-carboxyguanine + Ammonium in the cytosol. 7-deaza-7-carboxyguanine synthase (EC 4.3.99.3), no gene assigned.
- ATP + 7-deaza-7-carboxyguanine + Ammonium -> ADP + H2O + H+ + Phosphate + 7-cyano-7-carbaguanine in the cytosol. 7-cyano-7-carbaguanine synthase (EC 6.3.4.20), encoded by queC [b0444].
- 3 H+ + 2 NADPH + 7-cyano-7-carbaguanine -> 2 NADP+ + 7-aminomethyl-7-deazaguanine in the cytosol. 7-cyano-7-deazaguanine reductase (EC 1.7.1.13), encoded by queF [b2794].
- 2-Amino-4-hydroxy-6-(erythro-1,2,3-trihydroxypropyl)dihydropteridine triphosphate + H2O -> Dihydroneopterin monophosphate + H+ + Diphosphate in the cytosol. Dihydroneopterin triphosphate pyrophosphatase (EC 3.6.1.67), encoded by mutT [b0099] or nudB [b1865].
- Dihydroneopterin monophosphate + H2O -> Dihydroneopterin + Phosphate in the cytosol. Dihydroneopterin monophosphate dephosphorylase (EC 3.6.1.-), no gene assigned.
- Dihydroneopterin <-> 6-hydroxymethyl dihydropterin + Glycolaldehyde in the cytosol. Dihydroneopterin aldolase reversible (EC 4.1.2.25), encoded by folB [b3058].
- 6-hydroxymethyl dihydropterin + ATP -> 6-hydroxymethyl-dihydropterin pyrophosphate + AMP + H+ in the cytosol. 6-hydroxymethyl-dihydropterin pyrophosphokinase (EC 2.7.6.3), encoded by folK [b0142].
- Dihydroneopterin <-> Dihydromonapterin in the cytosol. Dihydroneopterin epimerase, encoded by folB [b3058].
- Dihydromonapterin + H+ + NADPH -> NADP+ + Tetrahydromonapterin in the cytosol. Dihydromonapterin reductase, encoded by folM [b1606].
- 2-Amino-4-hydroxy-6-(erythro-1,2,3-trihydroxypropyl)dihydropteridine triphosphate <-> Dihydromonapterin-triphosphate in the cytosol. Dihydroneopterin triphosphate 2'-epimerase (EC 5.1.99.), encoded by folX [b2303].
- GTP + 3 H2O -> 2,5-Diamino-6-(ribosylamino)-4-(3H)-pyrimidinone 5'-phosphate + Formate + 2 H+ + Diphosphate in the cytosol. GTP cyclohydrolase II (25drapp) (EC 3.5.4.25), encoded by ribA [b1277].
- 2,5-Diamino-6-(ribosylamino)-4-(3H)-pyrimidinone 5'-phosphate + H2O + H+ -> 5-Amino-6-(5'-phosphoribosylamino)uracil + Ammonium in the cytosol. Diaminohydroxyphosphoribosylaminopryrimidine deaminase (25drapp) (EC 3.5.4.26), encoded by ribD [b0414].
- 5-Amino-6-(5'-phosphoribosylamino)uracil + H+ + NADPH -> 5-Amino-6-(5'-phosphoribitylamino)uracil + NADP+ in the cytosol. 5-amino-6-(5-phosphoribosylamino)uracil reductase (EC 1.1.1.193), encoded by ribD [b0414].
- 5-Amino-6-(5'-phosphoribitylamino)uracil + H2O -> 4-(1-D-Ribitylamino)-5-aminouracil + Phosphate in the cytosol. Pyrimidine phosphatase (EC 3.1.3.104, 3.1.3.-), no gene assigned.
- H+ + Octanoyl-ACP (n-C8:0ACP) -> Acyl carrier protein + Octanoate (protein bound) in the cytosol. Lipoyl(octanoyl) transferase, encoded by lipB [b0630].
- Chorismate <-> Isochorismate in the cytosol. Isochorismate synthase (EC 5.4.4.2), encoded by menF [b2265].
- H2O + Isochorismate -> 2,3-Dihydro-2,3-dihydroxybenzoate + Pyruvate in the cytosol. Isochorismatase (EC 3.3.2.1), encoded by entB [b0595].
- Chorismate -> Isochorismate in the cytosol. Isochorismate synthase (EC 5.4.4.2), encoded by entC [b0593].
- ATP + Lipoate -> Lipoyl-AMP + Diphosphate in the cytosol. Lipoate-ATP adenylate transferase (EC 6.3.1.20, 2.7.7.63), encoded by lplA [b4386].
- Lipoyl-AMP -> AMP + Lipoate (protein bound) in the cytosol. Lipoyl-adenylate protein ligase, encoded by lplA [b4386].
- S-Adenosyl-L-methionine + Malonyl CoA -> S-Adenosyl-L-homocysteine + Malonyl-CoA methyl ester in the cytosol. Malonyl-CoA methyltransferase, encoded by bioC [b0777].
- H+ + Malonyl-[acyl-carrier protein] + Malonyl-CoA methyl ester -> CO2 + CoA + 3-Oxo-glutaryl-[acyl-carrier protein] methyl ester in the cytosol. 3-Oxo-glutaryl-[ACP] methyl ester synthase, encoded by fabH [b1091].
- H+ + NADPH + 3-Oxo-glutaryl-[acyl-carrier protein] methyl ester -> 3-Hydroxyglutaryl-[acyl-carrier protein] methyl ester + NADP+ in the cytosol. 3-Oxo-glutaryl-[ACP] methyl ester reductase, encoded by fabG [b1093].
- 3-Hydroxyglutaryl-[acyl-carrier protein] methyl ester -> Enoylglutaryl-[acyl-carrier protein] methyl ester + H2O in the cytosol. 3-Oxo-glutaryl-[ACP] methyl ester dehydratase (EC 4.2.1.59), encoded by fabZ [b0180].
- Enoylglutaryl-[acyl-carrier protein] methyl ester + H+ + NADPH -> Glutaryl-[acyl-carrier protein] methyl ester + NADP+ in the cytosol. Enoylglutaryl-[ACP] methyl ester reductase (EC 1.3.1.10), encoded by fabI [b1288].
- Glutaryl-[acyl-carrier protein] methyl ester + H+ + Malonyl-[acyl-carrier protein] -> Acyl carrier protein + CO2 + 3-Oxo-pimeloyl-[acyl-carrier protein] methyl ester in the cytosol. 3-Oxo-pimeloyl-[ACP] methyl ester synthase, encoded by fabB [b2323].
- H+ + NADPH + 3-Oxo-pimeloyl-[acyl-carrier protein] methyl ester -> 3-Hydroxypimeloyl-[acyl-carrier protein] methyl ester + NADP+ in the cytosol. 3-Oxo-pimeloyl-[ACP] methyl ester reductase, encoded by fabG [b1093].
- 3-Hydroxypimeloyl-[acyl-carrier protein] methyl ester -> Enoylpimeloyl-[acyl-carrier protein] methyl ester + H2O in the cytosol. 3-Oxo-pimeloyl-[ACP] methyl ester dehydratase (EC 4.2.1.59), encoded by fabZ [b0180].
- Enoylpimeloyl-[acyl-carrier protein] methyl ester + H+ + NADPH -> NADP+ + Pimeloyl-[acyl-carrier protein] methyl ester in the cytosol. Enoylpimeloyl-[ACP] methyl ester reductase (EC 1.3.1.10), encoded by fabI [b1288].
- H2O + Pimeloyl-[acyl-carrier protein] methyl ester -> Methanol + Pimeloyl-[acyl-carrier protein] in the cytosol. Pimeloyl-[ACP] methyl ester esterase (EC 3.1.1.85), encoded by bioH [b3412].
- 3-Methyl-2-oxobutanoate + H2O + 5,10-Methylenetetrahydrofolate -> 2-Dehydropantoate + 5,6,7,8-Tetrahydrofolate in the cytosol. 3-methyl-2-oxobutanoate hydroxymethyltransferase (EC 2.1.2.11), encoded by panB [b0134].
- 2-Dehydropantoate + H+ + NADPH -> NADP+ + (R)-Pantoate in the cytosol. 2-dehydropantoate 2-reductase (EC 1.1.1.169), encoded by panE [b0425] or ilvC [b3774].
- H2O + NAD+ -> AMP + 2 H+ + NMN in the cytosol. NAD diphosphatase (EC 3.6.1.22, 3.6.1.9), encoded by nudC [b3996] or ligA [b2411].
- ATP + H+ + NMN -> NAD+ + Diphosphate in the cytosol. Nicotinamide-nucleotide adenylyltransferase (EC 2.7.7.18, 2.7.7.1), encoded by nadR [b4390] or nadD [b0639].
- H2O + NMN -> Ammonium + Nicotinate D-ribonucleotide in the cytosol. Nicotinamide-nucleotide amidase (EC 3.5.1.42), no gene assigned.
- H2O + NMN -> H+ + Nicotinamide + Alpha-D-Ribose 5-phosphate in the cytosol. NMN nucleosidase (EC 3.2.2.14), no gene assigned.
- H2O + Nicotinamide -> Nicotinate + Ammonium in the cytosol. Nicotinamidase (EC 3.5.1.19), encoded by pncA [b1768].
- ATP + NAD+ -> ADP + H+ + NADP+ in the cytosol. NAD kinase (EC 2.7.1.23), encoded by nadK [b2615].
- H2O + NAD+ -> ADPribose + H+ + Nicotinamide in the cytosol. NAD nucleosidase (EC 3.5.1.-, 3.2.2.5, 3.2.2.6), no gene assigned.
- H2O + NADP+ -> NAD+ + Phosphate in the cytosol. NADP phosphatase (EC 3.1.3.2, 3.1.3.-, 3.1.3.1), no gene assigned.
- ATP + Deamino-NAD+ + Ammonium -> AMP + H+ + NAD+ + Diphosphate in the cytosol. NAD synthase (nh3) (EC 6.3.5.1, 6.3.1.5), encoded by nadE [b1740].
- ATP + H+ + Octanoate (n-C8:0) -> AMP + Octanoate (protein bound) + Diphosphate in the cytosol. Octanoate non-lipoylated apo domain ligase, encoded by lplA [b4386].
- ATP + Thiamin -> ADP + H+ + Thiamin monophosphate in the cytosol. Thiamine kinase (EC 2.7.1.89), encoded by thiK [b1106].
- S-Adenosyl-L-methionine + NADPH + L-Tyrosine -> P-Cresol + 5'-Deoxyadenosine + Dehydroglycine + H+ + L-Methionine + NADP+ in the cytosol. Tyrosine lyase (EC 4.1.99.19), encoded by thiG [b3991].

Subsystem: Cofactor and Prosthetic Group Biosynthesis